akk_GCF_018847155.1 (Zhangjyfree/fast-mic-manuscript): phosphate acquisition
Organism: an organism or community that the file does not name
3 reactions and 1 gene.

reaction | equation | compartment | EC | gene rule | PMID
rxn00743_c0: Glycerone phosphate phosphohydrolase (alkaline optimum) | H2O + Glycerone-phosphate => Phosphate + Glycerone | cytosol | 3.1.3.1 | - | -
rxn01539_c0: thiamin monophosphate phosphohydrolase | H2O + Thiamine phosphate => Phosphate + Thiamin | cytosol | 3.1.3.100 | NZ_CP072024_1_1318 | -
rxn02166_c0: 4-Nitrophenyl phosphate phosphohydrolase | H2O + 4-Nitrophenyl phosphate => Phosphate + PNP | cytosol | 3.1.3.1 | - | -